1307442.5 (emmamglass/PATHGENN): Butanoate metabolism
Organism: Fusobacterium hwasookii ChDC F174
4 reactions and 6 genes.
The model file names no subsystems; reactions are grouped by the subsystem or pathway that their identifiers have in BiGG, VMH, KEGG or MetaCyc, so a group may be only a fragment of its pathway.
The model names genes by KEGG entries, such as cno:NT01CX_0488. These are probably homologs, not this organism's own genes.

1. butanal dehydrogenase, EC 1.2.1.10, 1.2.1.57, 1.2.1.87
   Butanal + NAD + CoA ⇌ NADH + H+ + Butyryl-CoA  (cytosol)
   Genes: cno:NT01CX_0488

2. Butanoyl-CoA:acetate CoA-transferase, EC 2.8.3.8
   Acetate + Butyryl-CoA ⇌ Butyrate + Acetyl-CoA  (cytosol)
   Genes: fhw:RN87_00350 or fhw:RN87_00345

3. RXN-8889, EC 2.8.3.-
   4-Hydroxybutanoate + Acetyl-CoA ⇌ 4-Hydroxybutyryl-CoA + Acetate  (cytosol)
   Genes: fhw:RN87_09100

4. (E)-Glutaconate CoA-transferase, EC 2.8.3.12
   (S)-2-Hydroxyglutarate + Acetyl-CoA ⇌ 2-Hydroxyglutaryl-CoA + Acetate  (cytosol)
   Genes: fhw:RN87_11205 or fhw:RN87_11200

Genes: fhw:RN87_00350, fhw:RN87_00345, cno:NT01CX_0488, fhw:RN87_09100, fhw:RN87_11205, fhw:RN87_11200